Path2Models BMID000000140941: Phenylalanine, tyrosine and tryptophan biosynthesis
Organism: Clostridium tetani (strain Massachusetts / E88)
17 reactions and 23 genes.
The model assigns no subsystems; reactions are grouped by the KEGG pathway of their KEGG reaction, so a group may be only a fragment of its pathway. Arrows are two-way because the pipeline did not curate directions.

1. L-tyrosine:2-oxoglutarate aminotransferase, EC 2.6.1.1, 2.6.1.5, 2.6.1.57, 2.6.1.9
   2-oxoglutarate + L-tyrosine zwitterion <=> 3-(4-hydroxyphenyl)pyruvate + L-glutamate  (intracellular)
   Genes: CTC_RS06635 [CTC01294] or CTC_RS06730 [CTC01309]
   KEGG R00734

2. L-Tyrosine:oxygen oxidoreductase (deaminating), EC 1.4.3.2
   H(+) + H2O + dioxygen + L-tyrosine zwitterion <=> H(+) + NH4(+) + 3-(4-hydroxyphenyl)pyruvate + hydrogen peroxide  (intracellular)
   Genes: CTC_RS06635 [CTC01294] or CTC_RS06730 [CTC01309]
   KEGG R00729

3. L-tyrosine:pyruvate aminotransferase, EC 2.6.1.58
   pyruvate + L-tyrosine zwitterion <=> 3-(4-hydroxyphenyl)pyruvate + L-alanine zwitterion  (intracellular)
   Genes: CTC_RS06635 [CTC01294] or CTC_RS06730 [CTC01309]
   KEGG R09254

4. L-phenylalanine:pyruvate aminotransferase, EC 2.6.1.58
   pyruvate + L-phenylalanine <=> keto-phenylpyruvate + L-alanine zwitterion  (intracellular)
   Genes: CTC_RS06635 [CTC01294] or CTC_RS06730 [CTC01309]
   KEGG R00692

5. L-Phenylalanine:2-oxoglutarate aminotransferase, EC 2.6.1.1, 2.6.1.24, 2.6.1.42, 2.6.1.5, 2.6.1.57, 2.6.1.58, 2.6.1.60, 2.6.1.7, 2.6.1.9
   2-oxoglutarate + L-phenylalanine <=> keto-phenylpyruvate + L-glutamate  (intracellular)
   Genes: CTC_RS06635 [CTC01294] or CTC_RS06730 [CTC01309] or MetaCyc_GJAM_626_MONOMER or MetaCyc_GJAM_750_MONOMER or MetaCyc_GJAM_1190_MONOMER or MetaCyc_GJAM_1204_MONOMER
   KEGG R00694

6. L-phenylalanine:NAD+ oxidoreductase (deaminating), EC 1.4.1.20, 1.4.1.9
   H2O + NAD(+) + L-phenylalanine <=> H(+) + NADH(2-) + NH4(+) + keto-phenylpyruvate  (intracellular)
   Genes: CTC_RS06635 [CTC01294] or CTC_RS06730 [CTC01309]
   KEGG R00688

7. shikimate:NAD+ 3-oxidoreductase, EC 1.1.1.-, 1.1.1.25, 1.1.1.282
   H(+) + NADH(2-) + 3-Dehydroshikimate <=> shikimate + NAD(+)  (intracellular)
   Genes: CTC_RS05695 [CTC01117]
   KEGG R06847

8. ATP:shikimate 3-phosphotransferase, EC 2.7.1.71
   H(+) + 3-phosphoshikimate + ADP <=> ATP + shikimate  (intracellular)
   Genes: CTC_RS08290 [CTC01594] or MetaCyc_GJAM_1469_MONOMER
   KEGG R02412

9. Shikimate:NADP+ 3-oxidoreductase, EC 1.1.1.25, 1.1.1.282
   H(+) + NADPH + 3-Dehydroshikimate <=> NADP(+) + shikimate  (intracellular)
   Genes: CTC_RS05695 [CTC01117] or MetaCyc_GJAM_1024_MONOMER
   KEGG R02413

10. Shikimate:pyrroloquinoline-quinone 3-oxidoreductase, EC 1.1.5.8, 1.1.99.25
   3-Dehydroshikimate + pyrroloquinoline quinol(3-) <=> pyrroloquinoline quinone + shikimate  (intracellular)
   Genes: CTC_RS05695 [CTC01117]
   KEGG R02415

11. L-Phenylalanine:oxygen oxidoreductase (deaminating), EC 1.4.3.2
   H2O + dioxygen + L-phenylalanine <=> NH4(+) + keto-phenylpyruvate + hydrogen peroxide  (intracellular)
   Genes: CTC_RS06635 [CTC01294] or CTC_RS06730 [CTC01309]
   KEGG R00689

12. Phosphoenolpyruvate:D-erythrose-4-phosphate C-(1-carboxyvinyl)transferase (phosphate hydrolysing, 2-carboxy-2-oxoethyl-forming), EC 2.5.1.54, 4.1.2.15
   H2O + D-erythrose 4-phosphate(2-) + phosphoenolpyruvate <=> 7-phospho-2-dehydro-3-deoxy-D-arabino-heptonate + phosphate  (intracellular)
   Genes: aroF [CTC01618] or MetaCyc_GJAM_1491_MONOMER
   KEGG R01826

13. 2-Dehydro-3-deoxy-D-arabino-heptonate 7-phosphate phosphate-lyase (cyclyzing), EC 4.2.3.4, 4.6.1.3
   (-)-3-dehydroquinate + phosphate <=> 7-phospho-2-dehydro-3-deoxy-D-arabino-heptonate  (intracellular)
   Genes: aroB [CTC01620] or MetaCyc_GJAM_1493_MONOMER
   KEGG R03083

14. 5-O-(1-Carboxyvinyl)-3-phosphoshikimate phosphate-lyase (chorismate-forming), EC 4.2.3.5
   chorismate(2-) + phosphate <=> 5-O-(1-carboxylatovinyl)-3-phosphonatoshikimate  (intracellular)
   Genes: aroC [CTC02104] or MetaCyc_GJAM_1933_MONOMER
   KEGG R01714

15. Phosphoenolpyruvate:3-phosphoshikimate 5-O-(1-carboxyvinyl)-transferase, EC 2.5.1.19
   3-phosphoshikimate + phosphoenolpyruvate <=> 5-O-(1-carboxylatovinyl)-3-phosphonatoshikimate + phosphate  (intracellular)
   Genes: aroA [CTC01617] or MetaCyc_GJAM_1490_MONOMER
   KEGG R03460

16. Chorismate pyruvatemutase, EC 5.4.99.5
   chorismate(2-) <=> prephenate  (intracellular)
   Genes: CTC_RS00405 [CTC00116] or aroH [CTC01316] or MetaCyc_GJAM_1210_MONOMER
   KEGG R01715

17. 3-Dehydroquinate hydro-lyase, EC 4.2.1.10
   H2O + 3-Dehydroshikimate <=> (-)-3-dehydroquinate  (intracellular)
   Genes: aroQ [CTC01593] or MetaCyc_GJAM_1468_MONOMER
   KEGG R03084

Genes: CTC_RS06635, CTC_RS06730, MetaCyc_GJAM_626_MONOMER, MetaCyc_GJAM_750_MONOMER, MetaCyc_GJAM_1190_MONOMER, MetaCyc_GJAM_1204_MONOMER, aroF, MetaCyc_GJAM_1491_MONOMER, aroC, MetaCyc_GJAM_1933_MONOMER, CTC_RS00405, aroH, MetaCyc_GJAM_1210_MONOMER, aroA, MetaCyc_GJAM_1490_MONOMER, CTC_RS08290, MetaCyc_GJAM_1469_MONOMER, CTC_RS05695, MetaCyc_GJAM_1024_MONOMER, aroQ, MetaCyc_GJAM_1468_MONOMER, aroB, MetaCyc_GJAM_1493_MONOMER